1310.8 (emmamglass/PATHGENN): Drug metabolism - cytochrome P450
Organism: Streptococcus sobrinus
4 reactions and 6 genes.
The model file names no subsystems; reactions are grouped by the subsystem or pathway that their identifiers have in BiGG, VMH, KEGG or MetaCyc, so a group may be only a fragment of its pathway.
Gene identifiers with a prefix, such as esi:Exig_1536, appear to be sequence matches in KEGG and can belong to other species.

- 2-Phenyl-1,3-propanediol monocarbamate + NAD ⇌ 3-Carbamoyl-2-phenylpropionaldehyde + NADH + H+ in the cytosol. 2-phenyl-1,3-propanediol monocarbamate:NAD+ oxidoreductase (EC 1.1.1.1), encoded by smu:SMU_1867c or esi:Exig_1536 or lpt:zj316_0295 or sca:SCA_2269.
- 4-Hydroxy-5-phenyltetrahydro-1,3-oxazin-2-one + NAD → 5-Phenyl-1,3-oxazinane-2,4-dione + NADH + H+ in the cytosol. 4-hydroxy-5-phenyltetrahydro-1,3-oxazin-2-one:NAD+ oxidoreductase (EC 1.1.1.1), encoded by smu:SMU_1867c or esi:Exig_1536 or lpt:zj316_0295 or sca:SCA_2269.
- Aldophosphamide + NADH + H+ ⇌ Alcophosphamide + NAD in the cytosol. alcophosphamide:NAD+ oxidoreductase (EC 1.1.1.1), encoded by smu:SMU_1867c or esi:Exig_1536 or lpt:zj316_0295 or sca:SCA_2269.
- GSH + Aldophosphamide ⇌ 4-Glutathionyl cyclophosphamide + H2O in the cytosol. 4-Glutathionyl Cyclophosphamide Hydrolase (EC 2.5.1.18), encoded by sar:SAR0971 or sjp:SJA_C1-19860.